One subsystem of Path2Models BMID000000140853, a genome-scale metabolic model of Solibacter usitatus (strain Ellin6076): 45 reactions and 20 genes.
The model assigns no subsystems; reactions are grouped by the KEGG pathway of their KEGG reaction, so a group may be only a fragment of its pathway. Arrows are two-way because the pipeline did not curate directions.

reaction | equation | compartment | EC | gene rule | PMID
R07765 | H(+) + NADH(2-) + (2E)-Octadecenoyl-[acp] <=> Octadecanoyl-[acyl-carrier protein] + NAD(+) | intracellular | 1.3.1.93 | Acid_7802 | -
Acyl-[acyl-carrier-protein],hydrogen-donor:oxygen oxidoreductase | Oleoyl-[acyl-carrier protein] + 2 H2O + an oxidized electron acceptor <=> Octadecanoyl-[acyl-carrier protein] + AH2 + dioxygen | intracellular | 1.14.19.2 | Acid_3162 or Acid_5409 | -
Hexadecanoyl-[acyl-carrier protein]:malonyl-CoA C-acyltransferase(decarboxylating, oxoacyl- and enoyl-reducing) | H(+) + NADH(2-) + trans-Hexadec-2-enoyl-[acp] <=> NAD(+) + palmitoyl-[acyl-carrier protein] | intracellular | 1.3.1.9, 2.3.1.86 | Acid_7802 | -
R07762 | CO(2) + 3-Oxostearoyl-[acp] + holo-[acyl-carrier protein] <=> carboxyacetyl-[acyl-carrier protein] + palmitoyl-[acyl-carrier protein] | intracellular | 2.3.1.179, 2.3.1.199, 2.3.1.41 | Acid_1167 or Acid_3547 | -
Hexadecanoyl-[acyl-carrier protein:malonyl-CoA C-acyltransferase(decarboxylating, oxoacyl- and enoyl-reducing and thioester-hydrolysing) | H(+) + trans-Hexadec-2-enoyl-[acp] + NADPH <=> NADP(+) + palmitoyl-[acyl-carrier protein] | intracellular | 1.3.1.10, 2.3.1.85 | Acid_7802 | -
R07763 | H(+) + 3-Oxostearoyl-[acp] + NADPH <=> 3-Hydroxyoctadecanoyl-[acp] + NADP(+) | intracellular | 1.1.1.100 | Acid_2442 or Acid_3944 or Acid_7390 or Acid_7473 | -
R07764 | H2O + (2E)-Octadecenoyl-[acp] <=> 3-Hydroxyoctadecanoyl-[acp] | intracellular | 4.2.1.134 | Acid_6202 | -
(3R)-3-Hydroxypalmitoyl-[acyl-carrier-protein]:NADP+ oxidoreductase | H(+) + 3-oxopalmitoyl-[acyl-carrier protein] + NADPH <=> (3R)-3-Hydroxypalmitoyl-[acyl-carrier protein] + NADP(+) | intracellular | 1.1.1.100, 2.3.1.85, 2.3.1.86 | Acid_2442 or Acid_3944 or Acid_7390 or Acid_7473 | -
(3R)-3-Hydroxypalmitoyl-[acyl-carrier-protein] hydro-lyase | H2O + trans-Hexadec-2-enoyl-[acp] <=> (3R)-3-Hydroxypalmitoyl-[acyl-carrier protein] | intracellular | 2.3.1.85, 2.3.1.86, 4.2.1.59, 4.2.1.61 | Acid_6202 | -
(3R)-3-Hydroxytetradecanoyl-[acyl-carrier-protein]:NADP+ oxidoreductase | H(+) + 3-Oxotetradecanoyl-[acp] + NADPH <=> (3R)-3-Hydroxytetradecanoyl-[acyl-carrier protein] + NADP(+) | intracellular | 1.1.1.100, 2.3.1.85, 2.3.1.86 | Acid_2442 or Acid_3944 or Acid_7390 or Acid_7473 | -
(3R)-3-Hydroxypalmitoyl-[acyl-carrier-protein] hydro-lyase | H2O + trans-Tetradec-2-enoyl-[acp] <=> (3R)-3-Hydroxytetradecanoyl-[acyl-carrier protein] | intracellular | 2.3.1.85, 2.3.1.86, 4.2.1.59, 4.2.1.61 | Acid_6202 | -
(3R)-3-Hydroxydodecanoyl-[acyl-carrier-protein]:NADP+ oxidoreductase | H(+) + 3-Oxododecanoyl-[acp] + NADPH <=> (R)-3-Hydroxydodecanoyl-[acp] + NADP(+) | intracellular | 1.1.1.100, 2.3.1.85, 2.3.1.86 | Acid_2442 or Acid_3944 or Acid_7390 or Acid_7473 | -
(3R)-3-Hydroxybutanoyl-[acyl-carrier-protein] hydro-lyase | H2O + trans-Dodec-2-enoyl-[acp] <=> (R)-3-Hydroxydodecanoyl-[acp] | intracellular | 2.3.1.85, 2.3.1.86, 4.2.1.58, 4.2.1.59, 4.2.1.60, 4.2.1.61 | Acid_6202 | -
(3R)-3-Hydroxydecanoyl-[acyl-carrier-protein]:NADP+ oxidoreductase | H(+) + 3-Oxodecanoyl-[acp] + NADPH <=> (3R)-3-Hydroxydecanoyl-[acyl-carrier protein] + NADP(+) | intracellular | 1.1.1.100, 2.3.1.85, 2.3.1.86 | Acid_2442 or Acid_3944 or Acid_7390 or Acid_7473 | -
(3R)-3-Hydroxybutanoyl-[acyl-carrier-protein] hydro-lyase | H2O + trans-Dec-2-enoyl-[acp] <=> (3R)-3-Hydroxydecanoyl-[acyl-carrier protein] | intracellular | 2.3.1.85, 2.3.1.86, 4.2.1.58, 4.2.1.59, 4.2.1.60, 4.2.1.61 | Acid_6202 | -
(3R)-3-Hydroxyoctanoyl-[acyl-carrier-protein]:NADP+ oxidoreductase | H(+) + 3-Oxooctanoyl-[acp] + NADPH <=> (3R)-3-Hydroxyoctanoyl-[acyl-carrier protein] + NADP(+) | intracellular | 1.1.1.100, 2.3.1.85, 2.3.1.86 | Acid_2442 or Acid_3944 or Acid_7390 or Acid_7473 | -
(3R)-3-Hydroxybutanoyl-[acyl-carrier-protein] hydro-lyase | H2O + trans-Oct-2-enoyl-[acp] <=> (3R)-3-Hydroxyoctanoyl-[acyl-carrier protein] | intracellular | 2.3.1.85, 2.3.1.86, 4.2.1.58, 4.2.1.59, 4.2.1.61 | Acid_6202 | -
(3R)-3-Hydroxyhexanoyl-[acyl-carrier-protein]:NADP+ oxidoreductase | H(+) + 3-Oxohexanoyl-[acp] + NADPH <=> (R)-3-Hydroxyhexanoyl-[acp] + NADP(+) | intracellular | 1.1.1.100, 2.3.1.85, 2.3.1.86 | Acid_2442 or Acid_3944 or Acid_7390 or Acid_7473 | -
(3R)-3-Hydroxybutanoyl-[acyl-carrier-protein] hydro-lyase | H2O + trans-Hex-2-enoyl-[acp] <=> (R)-3-Hydroxyhexanoyl-[acp] | intracellular | 2.3.1.85, 2.3.1.86, 4.2.1.58, 4.2.1.59 | Acid_6202 | -
(3R)-3-Hydroxybutanoyl-[acyl-carrier protein]:NADP+ oxidoreductase | H(+) + acetoacetyl-[acyl-carrier protein] + NADPH <=> NADP(+) + (3R)-3-Hydroxybutanoyl-[acyl-carrier protein] | intracellular | 1.1.1.100, 2.3.1.85, 2.3.1.86 | Acid_2442 or Acid_3944 or Acid_7390 or Acid_7473 | -
(3R)-3-Hydroxybutanoyl-[acyl-carrier-protein] hydro-lyase | H2O + But-2-enoyl-[acyl-carrier protein] <=> (3R)-3-Hydroxybutanoyl-[acyl-carrier protein] | intracellular | 4.2.1.58, 4.2.1.59 | Acid_6202 | -
Tetradecanoyl-[acyl-carrier protein]:malonyl-CoA C-acyltransferase(decarboxylating, oxoacyl- and enoyl-reducing and thioester-hydrolysing) | H(+) + trans-Tetradec-2-enoyl-[acp] + NADPH <=> NADP(+) + myristoyl-[acyl-carrier protein] | intracellular | 1.3.1.10, 2.3.1.85 | Acid_7802 | -
Tetradecanoyl-[acyl-carrier protein]:malonyl-[acyl-carrier-protein] C-acyltransferase (decarboxylating) | CO(2) + 3-oxopalmitoyl-[acyl-carrier protein] + holo-[acyl-carrier protein] <=> carboxyacetyl-[acyl-carrier protein] + myristoyl-[acyl-carrier protein] | intracellular | 2.3.1.179, 2.3.1.180, 2.3.1.41, 2.3.1.85, 2.3.1.86 | Acid_1167 or Acid_3547 | -
Acyl-[acyl-carrier-protein]:malonyl-[acyl-carrier-protein] C-acyltransferase (decarboxylating) | acetyl-[acyl-carrier protein] + carboxyacetyl-[acyl-carrier protein] <=> acetoacetyl-[acyl-carrier protein] + CO(2) + holo-[acyl-carrier protein] | intracellular | 2.3.1.179, 2.3.1.180, 2.3.1.41, 2.3.1.85, 2.3.1.86 | Acid_7048 or Acid_7389 or Acid_1167 or Acid_3547 | -
acetyl-CoA:[acyl-carrier-protein] S-acetyltransferase | CoA + acetyl-[acyl-carrier protein] <=> acetyl-CoA(4-) + holo-[acyl-carrier protein] | intracellular | 2.3.1.179, 2.3.1.180, 2.3.1.38, 2.3.1.41, 2.3.1.85, 2.3.1.86 | Acid_7048 or Acid_7389 | -
dodecanoyl-[acyl-carrier-protein]:malonyl-[acyl-carrier-protein] C-acyltransferase (decarboxylating) | CO(2) + 3-Oxotetradecanoyl-[acp] + holo-[acyl-carrier protein] <=> carboxyacetyl-[acyl-carrier protein] + a dodecanoyl-[acp] | intracellular | 2.3.1.179, 2.3.1.180, 2.3.1.41, 2.3.1.85, 2.3.1.86 | Acid_1167 or Acid_3547 | -
Dodecanoyl-[acyl-carrier protein]:malonyl-CoA C-acyltransferase(decarboxylating, oxoacyl- and enoyl-reducing) | H(+) + NADH(2-) + trans-Dodec-2-enoyl-[acp] <=> a dodecanoyl-[acp] + NAD(+) | intracellular | 1.3.1.9, 2.3.1.86 | Acid_7802 | -
Dodecanoyl-[acyl-carrier protein]: malonyl-CoA C-acyltransferase(decarboxylating, oxoacyl- and enoyl-reducing and thioester-hydrolysing) | H(+) + trans-Dodec-2-enoyl-[acp] + NADPH <=> NADP(+) + a dodecanoyl-[acp] | intracellular | 1.3.1.10, 2.3.1.85 | Acid_7802 | -
Dodecanoyl-[acyl-carrier-protein] hydrolase | H2O + a dodecanoyl-[acp] <=> H(+) + laurate + holo-[acyl-carrier protein] | intracellular | 3.1.2.14, 3.1.2.21 | - | -
Decanoyl-[acyl-carrier protein]:malonyl-[acyl-carrier-protein] C-acyltransferase (decarboxylating) | CO(2) + 3-Oxododecanoyl-[acp] + holo-[acyl-carrier protein] <=> decanoyl-[acyl-carrier protein] + carboxyacetyl-[acyl-carrier protein] | intracellular | 2.3.1.179, 2.3.1.180, 2.3.1.41, 2.3.1.85, 2.3.1.86 | Acid_1167 or Acid_3547 | -
Decanoyl-[acyl-carrier protein]:malonyl-CoA C-acyltransferase(decarboxylating, oxoacyl- and enoyl-reducing) | H(+) + NADH(2-) + trans-Dec-2-enoyl-[acp] <=> decanoyl-[acyl-carrier protein] + NAD(+) | intracellular | 1.3.1.9, 2.3.1.86 | Acid_7802 | -
Decanoyl-[acyl-carrier protein]:malonyl-CoA C-acyltransferase(decarboxylating, oxoacyl- and enoyl-reducing and thioester-hydrolysing) | H(+) + trans-Dec-2-enoyl-[acp] + NADPH <=> decanoyl-[acyl-carrier protein] + NADP(+) | intracellular | 1.3.1.10, 2.3.1.85 | Acid_7802 | -
Octanoyl-[acyl-carrier protein]:malonyl-CoA C-acyltransferase(decarboxylating, oxoacyl- and enoyl-reducing and thioester-hydrolysing) | H(+) + trans-Oct-2-enoyl-[acp] + NADPH <=> NADP(+) + octanoyl-[acyl-carrier protein] | intracellular | 1.3.1.10, 2.3.1.85 | Acid_7802 | -
Hexanoyl-[acyl-carrier protein]:oxoacyl- and enoyl-reducing and thioester-hydrolysing) | H(+) + trans-Hex-2-enoyl-[acp] + NADPH <=> Hexanoyl-[acp] + NADP(+) | intracellular | 1.3.1.10, 2.3.1.85 | Acid_7802 | -
hexanoyl-[acyl-carrier protein]:malonyl-[acyl-carrier-protein] C-acyltransferase (decarboxylating) | CO(2) + 3-Oxooctanoyl-[acp] + holo-[acyl-carrier protein] <=> carboxyacetyl-[acyl-carrier protein] + Hexanoyl-[acp] | intracellular | 2.3.1.179, 2.3.1.180, 2.3.1.41, 2.3.1.85, 2.3.1.86 | Acid_1167 or Acid_3547 | -
Hexanoyl-[acyl-carrier protein]:malonyl-CoA C-acyltransferase(decarboxylating, oxoacyl- and enoyl-reducing) | H(+) + NADH(2-) + trans-Hex-2-enoyl-[acp] <=> Hexanoyl-[acp] + NAD(+) | intracellular | 1.3.1.9, 2.3.1.86 | Acid_7802 | -
Tetradecanoyl-[acyl-carrier protein]:malonyl-CoA C-acyltransferase(decarboxylating, oxoacyl- and enoyl-reducing) | H(+) + NADH(2-) + trans-Tetradec-2-enoyl-[acp] <=> myristoyl-[acyl-carrier protein] + NAD(+) | intracellular | 1.3.1.9, 2.3.1.86 | Acid_7802 | -
Octanoyl-[acyl-carrier protein]:malonyl-CoA C-acyltransferase(decarboxylating, oxoacyl- and enoyl-reducing) | H(+) + NADH(2-) + trans-Oct-2-enoyl-[acp] <=> NAD(+) + octanoyl-[acyl-carrier protein] | intracellular | 1.3.1.9, 2.3.1.86 | Acid_7802 | -
Butyryl-[acyl-carrier protein]:malonyl-CoA C-acyltransferase(decarboxylating, oxoacyl- and enoyl-reducing) | H(+) + NADH(2-) + But-2-enoyl-[acyl-carrier protein] <=> Butyryl-[acp] + NAD(+) | intracellular | 1.3.1.9, 2.3.1.86 | Acid_7802 | -
butyryl-[acyl-carrier protein]:malonyl-[acyl-carrier-protein] C-acyltransferase (decarboxylating) | CO(2) + 3-Oxohexanoyl-[acp] + holo-[acyl-carrier protein] <=> carboxyacetyl-[acyl-carrier protein] + Butyryl-[acp] | intracellular | 2.3.1.179, 2.3.1.180, 2.3.1.41, 2.3.1.85, 2.3.1.86 | Acid_1167 or Acid_3547 | -
Butyryl-[acyl-carrier protein]:malonyl-CoA C-acyltransferase(decarboxylating, oxoacyl- and enoyl-reducing and thioester-hydrolysing) | H(+) + But-2-enoyl-[acyl-carrier protein] + NADPH <=> Butyryl-[acp] + NADP(+) | intracellular | 1.3.1.10 | Acid_7802 | -
Octanoyl-[acyl-carrier protein]:malonyl-[acyl-carrier-protein] C-acyltransferase (decarboxylating) | CO(2) + 3-Oxodecanoyl-[acp] + holo-[acyl-carrier protein] <=> carboxyacetyl-[acyl-carrier protein] + octanoyl-[acyl-carrier protein] | intracellular | 2.3.1.179, 2.3.1.180, 2.3.1.41, 2.3.1.85, 2.3.1.86 | Acid_1167 or Acid_3547 | -
Malonyl-CoA:[acyl-carrier-protein] S-malonyltransferase | CoA + carboxyacetyl-[acyl-carrier protein] <=> malonyl-CoA(5-) + holo-[acyl-carrier protein] | intracellular | 2.3.1.0, 2.3.1.39, 2.3.1.85, 2.3.1.86 | Acid_2598 | -
Acetyl-CoA:carbon-dioxide ligase (ADP-forming) | H(+) + malonyl-CoA(5-) + ADP + phosphate <=> acetyl-CoA(4-) + ATP + bicarbonate | intracellular | 6.4.1.2 | Acid_5661 or Acid_7811 or Acid_7812 or Acid_7935 | -
Palmitate:CoA ligase (AMP-forming) | diphosphate(3-) + AMP + palmitoyl-CoA <=> palmitate + CoA + ATP | intracellular | 6.2.1.12, 6.2.1.3 | Acid_1327 or Acid_5700 or Acid_7444 | -

Genes: Acid_7802, Acid_6202, Acid_1167, Acid_3547, Acid_2442, Acid_3944, Acid_7390, Acid_7473, Acid_7048, Acid_7389, Acid_2598, Acid_1327, Acid_5700, Acid_7444, Acid_5661, Acid_7811, Acid_7812, Acid_7935, Acid_3162, Acid_5409

Subsystem: Fatty acid biosynthesis